Thiamine metabolism in Fusobacterium mortiferum ATCC 9817
Subsystem of 469616.30 (emmamglass/PATHGENN), a genome-scale metabolic model of Fusobacterium mortiferum ATCC 9817. It holds 8 reactions and 9 genes.
The model file names no subsystems; reactions are grouped by the subsystem or pathway that their identifiers have in BiGG, VMH, KEGG or MetaCyc, so a group may be only a fragment of its pathway.
The model names genes by KEGG entries, such as fmo:C4N19_03930. These are probably homologs, not this organism's own genes.

1. Hydroxymethylpyrimidine Kinase (Phosphorylating) (rxn28046_c), EC 2.7.1.49
   Toxopyrimidine + ATP <=> ADP + H+ + 4-Amino-5-phosphomethyl-2-methylpyrimidine  (cytosol)
   Genes: fmo:C4N19_03930 or fmo:C4N19_09220

2. Hydroxymethylpyrimidine Phosphokinase (rxn28109_c), EC 2.7.4.7
   4-Amino-5-phosphomethyl-2-methylpyrimidine + ATP <=> ADP + 4-Amino-2-methyl-5-diphosphomethylpyrimidine  (cytosol)
   Genes: fmo:C4N19_03930 or fmo:C4N19_09220

3. Tmp-Ppase (rxn29006_c), EC 2.5.1.3
   4-Methyl-5--2-phosphoethyl-thiazole + 4-Amino-2-methyl-5-diphosphomethylpyrimidine + H+ <=> Thiamine phosphate + PPi  (cytosol)
   Genes: fmo:C4N19_10295

4. Rxnqt-4191.D (rxn33098_c), EC 3.1.3.-, 3.1.3.100, 3.1.3.2
   H2O + Thiamine phosphate => Phosphate + H+ + Thiamin  (cytosol)
   Genes: psuu:Psuf_007680 or fmo:C4N19_11685 or fmo:C4N19_10930

5. Thiamine Pyrophosphokinase (rxn32226_c), EC 2.7.6.2
   Thiamin + ATP <=> AMP + TPP + H+  (cytosol)
   Genes: fmo:C4N19_05965

6. Thiamin Diphosphate Phosphohydrolase (rxn31790_c), EC 3.6.1.15
   H2O + TPP <=> Phosphate + H+ + Thiamine phosphate  (cytosol)
   Genes: psuu:Psuf_007680 or fmo:C4N19_10930

7. 1-Deoxy-D-Xylulose-5-Phosphate Synthase (rxn27845_c), EC 2.2.1.7
   Pyruvate + H+ + Glyceraldehyde3-phosphate => CO2 + 1-deoxy-D-xylulose5-phosphate  (cytosol)
   Genes: fmo:C4N19_04830

8. Hydroxyethylthiazole Kinase (rxn31983_c), EC 2.7.1.50
   4-Methyl-5--2-hydroxyethyl-thiazole + ATP <=> ADP + H+ + 4-Methyl-5--2-phosphoethyl-thiazole  (cytosol)
   Genes: fmo:C4N19_09210

Genes: fmo:C4N19_10295, fmo:C4N19_03930, fmo:C4N19_09220, fmo:C4N19_04830, fmo:C4N19_09210, fmo:C4N19_05965, psuu:Psuf_007680, fmo:C4N19_11685, fmo:C4N19_10930